Transport, extracellular in Clostridioides difficile 630
Subsystem of Clostridium difficile 630 (csbl/Jenior_CdifficileGENRE_2021), a genome-scale metabolic model of Clostridioides difficile 630. It holds 5 reactions.
The model file names no subsystems; reactions are grouped by the subsystem or pathway that their identifiers have in BiGG, VMH, KEGG or MetaCyc, so a group may be only a fragment of its pathway.

1. Guanosine hydrogen symport (rxn05204_c)
   H+ [extracellular] + Guanosine [extracellular] => H+ [cytosol] + Guanosine [cytosol]

2. Transport of deoxycytidine, extracellular (rxn05205_c)
   H+ [extracellular] + Deoxycytidine [extracellular] => H+ [cytosol] + Deoxycytidine [cytosol]

3. Deoxyuridine symport (rxn09685_c)
   H+ [extracellular] + Deoxyuridine [extracellular] => H+ [cytosol] + Deoxyuridine [cytosol]

4. Transport of deoxyadenosine, extracellular (rxn05317_c)
   H+ [cytosol] + Deoxyadenosine [cytosol] => H+ [extracellular] + Deoxyadenosine [extracellular]

5. Guanine symport (rxn05203_c)
   H+ [cytosol] + Guanine [cytosol] => H+ [extracellular] + Guanine [extracellular]